Exchange/demand reaction in Helicobacter pylori R32b
Subsystem of AGORA2 Helicobacter pylori R32b, a genome-scale metabolic model of Helicobacter pylori R32b, version 2.01. It holds 127 reactions and 103 genes.
Reactions are grouped by the subsystem they have in other AGORA2 strains.

1. Demand for ATP, Cytosolic (DM_atp_c_)
   ATP + H2O -> ADP + H+ + phosphate  (cytoplasm)
   MetaNetX MNXR892

2. DNA replication (dreplication)
   -> DNA replication  (cytoplasm)
   Genes: (WP_001153764.1 or OUG_RS04495) and unknown genes and OUG_RS03565 and unknown gene and (OUG_RS03570 or WP_001181999.1) and OUG_RS02425 and unknown gene and OUG_RS04105 and OUG_RS07675 and unknown gene and (OUG_RS03280 or WP_000601600.1) and unknown genes and (OUG_RS07070 or WP_000681471.1) and OUG_RS04570 and unknown gene and (WP_000482405.1 or OUG_RS09320) and OUG_RS02790

3. Protein biosynthesis (pbiosynthesis)
   -> Protein biosynthesis  (cytoplasm)
   Genes: OUG_RS07750 and OUG_RS03630 and OUG_RS0102270 and (OUG_RS08600 or WP_001223428.1) and OUG_RS09315 and OUG_RS09570 and OUG_RS09625 and OUG_RS06750 and OUG_RS09605 and OUG_RS06185 and OUG_RS09600 and OUG_RS09655 and OUG_RS09665 and unknown gene and OUG_RS06085 and OUG_RS08885 and OUG_RS08655 and OUG_RS07755 and OUG_RS09545 and OUG_RS02935 and OUG_RS07035 and OUG_RS09360 and OUG_RS07830 and OUG_RS09640 and OUG_RS09675 and OUG_RS04115 and OUG_RS09650 and OUG_RS05435 and OUG_RS07235 and OUG_RS09630 and OUG_RS08380 and OUG_RS08890 and OUG_RS09610 and OUG_RS03865 and OUG_RS09855 and OUG_RS05660 and OUG_RS09660 and OUG_RS09565 and OUG_RS09615 and OUG_RS07045 and OUG_RS08365 and OUG_RS09670 and OUG_RS02970 and OUG_RS04850 and OUG_RS09635 and OUG_RS08850 and OUG_RS05135 and OUG_RS09620 and (OUG_RS04620 or WP_001150805.1) and OUG_RS09560 and OUG_RS07920 and OUG_RS02355 and OUG_RS08895 and OUG_RS08625 and OUG_RS08920 and OUG_RS07240 and OUG_RS09645 and OUG_RS08645 and OUG_RS0102050 and OUG_RS09680 and OUG_RS08315 and OUG_RS09555 and OUG_RS09325 and OUG_RS09295 and OUG_RS09595 and OUG_RS04315 and unknown gene and OUG_RS03810 and unknown gene and OUG_RS07030 and OUG_RS03520 and OUG_RS02540 and OUG_RS08870 and OUG_RS06190 and OUG_RS08875 and OUG_RS09590 and OUG_RS06670

4. RNA transcription (rtranscription)
   -> RNA transcription  (cytoplasm)
   Genes: OUG_RS08630 and OUG_RS02715 and unknown genes and OUG_RS08880 and (WP_001112452.1 or OUG_RS02360) and unknown gene and (WP_001912454.1 or OUG_RS04335) and OUG_RS09550 and OUG_RS08880 and OUG_RS04230 and (WP_000725928.1 or OUG_RS07215)

Boundary reactions, cytoplasm, leaves the system: 4-Hydroxy-benzyl alcohol; 5-deoxyribose; 5-Methylthio-D-ribose; S-Adenosyl-4-methylthio-2-oxobutanoate; Sodium; Biotin; 5-Deoxyadenosine; KDO(2)-lipid IV(A) with laurate.

Boundary reactions, cytoplasm, both ways: 4,5-dihydroxy-2,3-pentanedione; Produced biomass; Sulfur.

Boundary reactions, extracellular, both ways: 7-Aminoclonazepam; chenodeoxycholate; Acetoacetate; Adenine; Adenosylcobalamin; 2-Oxoglutarate; L-alanine; L-alanyl-L-aspartate; L-alanyl-L-glutamine; L-alanyl-L-glutamate; L-alanylglycine; L-alanyl-L-histidine; L-alanyl-L-leucine; L-alanyl-L-threonine; 7-Amino Nitrozepam; L-arginine; L-asparagine; L-aspartate; Biotin; Butyrate; benzoate; Benzamide; calcium(2+); Cadmium; L-cysteinylglycine; Chloramphenicol; Cholate; Chloride; Carbon dioxide; Co2+; Cu2+; L-cysteine; Clonazepam; deoxycholic acid; laurate; glycochenodeoxycholate; Fe2+; Fe3+; Folate; Fumarate; D-Galactose; glycocholate; D-glucose; D-gluconate; L-glutamine; L-glutamate; Glycine; Glycyl-L-asparagine; Glycyl-L-aspartate; glycine betaine; Gly-Cys; Glycyl-L-glutamine; Glycyl-L-glutamate; Glycylleucine; Glycyl-L-methionine; Glycylphenylalanine; Glycylproline; Glycyl-L-tyrosine; proton; Water; Hydrogen sulfide; Hg2+; L-histidine; Hypoxanthine; L-isoleucine; potassium; L-lactate; L-leucine; L-lysine; L-malate; D-Methionine; L-methionine; L-methionyl-L-alanine; L-methionine-R-sulfoxide; L-Methionine Sulfoxide; magnesium; Mn2+; Menaquinone 8; Sodium; Nicotinamide; Nitrosochloramphenicol; Ammonium; nickel; Nitrite; Nitrazepam, Benzalin, Neozepam; O2; Lead; L-phenylalanine; Protoheme; hydrogenphosphate; Pimelate; (R)-Pantothenate; Diphosphate; L-proline; Putrescine; Pyridoxine; Pyruvate; Riboflavin; L-serine; sulfate; Spermidine; Succinate; Taurine; taurocholate; taurochenodeoxycholate; Taurodeoxycholic acid; Thiamin; Thymidine; tetradecanoate (n-C14:0); Urea; L-valine; Zinc.